One subsystem of 374_genome (pavan-kumar-s/community_modelling), a genome-scale metabolic model of an organism or community that the file does not name: 3 reactions and 1 gene.

1. ATP:D-fructose 6-phosphotransferase, EC 2.7.1.4
   ATP + D-Fructose -> H+ + ADP + D-fructose-6-phosphate  (cytosol)
   Genes: NODE_1_655982_655146

2. ATP:D-fructose 6-phosphotransferase, EC 2.7.1.4
   ATP + D-Fructose -> H+ + ADP + 6-O-phosphonato-beta-D-fructofuranose  (cytosol)
   Genes: NODE_1_655982_655146

3. ATP:D-fructose 6-phosphotransferase, EC 2.7.1.4
   ATP + FRUCTOSE -> H+ + ADP + 6-O-phosphonato-beta-D-fructofuranose  (cytosol)
   Genes: NODE_1_655982_655146

Subsystem: sucrose degradation I (sucrose phosphotransferase)